One subsystem of SRR9205990.asm1 (Gibbons-Lab/2021_microbiome_course_data), a genome-scale metabolic model of an organism or community that the file does not name: 3 reactions and 5 genes.
The model file names no subsystems; reactions are grouped by the subsystem or pathway that their identifiers have in BiGG, VMH, KEGG or MetaCyc, so a group may be only a fragment of its pathway.

1. 2-oxoglutarate synthase (rev), EC 1.2.7.3
   2-Oxoglutarate + CoA + Oxidized ferredoxin -> H+ + CO2 + Reduced ferredoxin + Succinyl-CoA  (cytosol)
   Genes: k141_84_7 and k141_84_8
   MetaNetX MNXR102196

2. Pyruvate carboxylase, EC 6.4.1.1
   ATP + Bicarbonate + Pyruvate -> ADP + H+ + Oxaloacetate + Phosphate  (cytosol)
   Genes: k141_49_39
   Rhea 20844, 20845; KEGG R00344; MetaNetX MNXR102391

3. Pyruvate dehydrogenase (dihydrolipoamide dehydrogenase) reversible, EC 1.8.1.4
   Dihydrolipoamide + NAD+ -> H+ + Lipoamide + NADH  (cytosol)
   Genes: k141_68_172 or k141_73_3
   Rhea 33059, 33060; KEGG R01698; MetaNetX MNXR100066

Subsystem: TCA cycle